One subsystem of blankName (saracardoso/Metabolic_Models), a genome-scale metabolic model of Homo sapiens: 21 reactions and 39 genes.

1. MAR00001, EC 3.1.1.34, 3.1.1.23
   chylomicron => chylomicron remnant + 77243 TAG-chylomicron pool  (extracellular)
   Genes: MGLL or ABHD12 or SDC1 or HSPG2 or ABHD6 or LPL or GPIHBP1
   Evidence: PMID 3942763, 1279089, 5057882, 8728311, 16200213 Closed in the default model.

2. MAR00002, EC 3.1.1.34
   H2O + TAG-chylomicron pool => 1,2-diacylglycerol-chylomicron pool + fatty acid-chylomicron pool  (extracellular)
   Genes: LPL Closed in the default model.

3. MAR00003, EC 3.1.1.3
   1,2-diacylglycerol-chylomicron pool + H2O => 1-acylglycerol-chylomicron pool + fatty acid-chylomicron pool  (extracellular)
   Genes: PNPLA4 or LIPE or PNPLA3 or LIPG or AADAC or DAGLA or DAGLB or LIPC or CEL or PNLIP or PNPLA2 or LIPF or PNLIPRP1 or PNLIPRP3 or PNLIPRP2
   Evidence: PMID 11040182, 1379598, 11812220, 15224187 Closed in the default model.

4. MAR00005, EC 3.1.1.23
   1-acylglycerol-chylomicron pool + H2O => glycerol + fatty acid-chylomicron pool  (cytosol)
   Genes: MGLL or ABHD12 or ABHD6
   Evidence: PMID 2318975, 15272052, 8526865, 889853, 9341166 Closed in the default model.

5. MAR00449, EC 1.1.5.3
   FAD + sn-glycerol-3-phosphate => DHAP + FADH2  (mitochondria)
   Genes: GPD2
   Evidence: PMID 7821823, 8687421, 8163052 Closed in the default model.

6. MAR00668, EC 3.1.1.3
   1,2-diacylglycerol-LD-PI pool + H2O => 1-acylglycerol-LD-PI pool + H+ + fatty acid pool  (cytosol)
   Genes: PNPLA4 or LIPE or PNPLA3 or LIPG or AADAC or DAGLA or DAGLB or LIPC or CEL or PNLIP or PNPLA2 or LIPF or PNLIPRP1 or PNLIPRP3 or PNLIPRP2
   Evidence: PMID 11812220, 15224187 Closed in the default model.

7. MAR00683, EC 3.1.1.23
   1-acylglycerol-LD-PI pool + H2O => glycerol + H+ + fatty acid pool  (cytosol)
   Genes: MGLL or ABHD12 or ABHD6
   Evidence: PMID 15272052, 8526865, 889853, 9341166 Closed in the default model.

8. MAR00669, EC 3.1.1.3
   1,2-diacylglycerol-LD-PC pool + H2O => 1-acylglycerol-LD-PC pool + H+ + fatty acid pool  (cytosol)
   Genes: PNPLA4 or LIPE or PNPLA3 or LIPG or AADAC or DAGLA or DAGLB or LIPC or CEL or PNLIP or PNPLA2 or LIPF or PNLIPRP1 or PNLIPRP3 or PNLIPRP2
   Evidence: PMID 11812220, 15224187 Closed in the default model.

9. MAR00680, EC 3.1.1.23
   1-acylglycerol-LD-PC pool + H2O => glycerol + H+ + fatty acid pool  (cytosol)
   Genes: MGLL or ABHD12 or ABHD6
   Evidence: PMID 15272052, 8526865, 889853, 9341166 Closed in the default model.

10. MAR00670, EC 3.1.1.3
   1,2-diacylglycerol-LD-PE pool + H2O => 1-acylglycerol-LD-PE pool + H+ + fatty acid pool  (cytosol)
   Genes: PNPLA4 or LIPE or PNPLA3 or LIPG or AADAC or DAGLA or DAGLB or LIPC or CEL or PNLIP or PNPLA2 or LIPF or PNLIPRP1 or PNLIPRP3 or PNLIPRP2
   Evidence: PMID 11812220, 15224187

11. MAR00681, EC 3.1.1.23
   1-acylglycerol-LD-PE pool + H2O => glycerol + H+ + fatty acid pool  (cytosol)
   Genes: MGLL or ABHD12 or ABHD6
   Evidence: PMID 15272052, 8526865, 889853, 9341166 Closed in the default model.

12. MAR00671, EC 3.1.1.3
   1,2-diacylglycerol-LD-PS pool + H2O => 1-acylglycerol-LD-PS pool + H+ + fatty acid pool  (cytosol)
   Genes: PNPLA4 or LIPE or PNPLA3 or LIPG or AADAC or DAGLA or DAGLB or LIPC or CEL or PNLIP or PNPLA2 or LIPF or PNLIPRP1 or PNLIPRP3 or PNLIPRP2
   Evidence: PMID 11812220, 15224187 Closed in the default model.

13. MAR00682, EC 3.1.1.23
   1-acylglycerol-LD-PS pool + H2O => glycerol + H+ + fatty acid pool  (cytosol)
   Genes: MGLL or ABHD12 or ABHD6
   Evidence: PMID 15272052, 8526865, 889853, 9341166 Closed in the default model.

14. MAR00672, EC 3.1.1.3
   1,2-diacylglycerol-LD-SM pool + H2O => 1-acylglycerol-LD-SM pool + H+ + fatty acid pool  (cytosol)
   Genes: PNPLA4 or LIPE or PNPLA3 or LIPG or AADAC or DAGLA or DAGLB or LIPC or CEL or PNLIP or PNPLA2 or LIPF or PNLIPRP1 or PNLIPRP3 or PNLIPRP2
   Evidence: PMID 11812220, 15224187 Closed in the default model.

15. MAR00684, EC 3.1.1.23
   1-acylglycerol-LD-SM pool + H2O => glycerol + H+ + fatty acid pool  (cytosol)
   Genes: MGLL or ABHD12 or ABHD6
   Evidence: PMID 15272052, 8526865, 889853, 9341166 Closed in the default model.

16. MAR07588, EC 2.3.1.42
   DHAP + acyl-CoA pool => acylglycerone-phosphate + CoA  (cytosol)
   Genes: GNPAT Closed in the default model.

17. MAR00604, EC 2.7.1.107
   1,2-diacylglycerol-LD-TAG pool + ATP => ADP + H+ + phosphatidate-LD-TAG pool  (cytosol)
   Genes: DGKG or DGKA or DGKD or DGKH or DGKB or DGKQ or DGKZ or DGKE or DGKI or DGKK Closed in the default model.

18. MAR00605, EC 2.3.1.20, 2.3.1.22
   1,2-diacylglycerol-LD-TAG pool + acyl-CoA pool => CoA + TAG-LD pool  (cytosol)
   Genes: DGAT2 or MOGAT3 or MOGAT1 or MOGAT2 or DGAT1
   Evidence: PMID 9789033 Closed in the default model.

19. MAR00665, EC 3.1.1.3
   H2O + TAG-LD pool => 1,2-diacylglycerol-LD-TAG pool + H+ + fatty acid pool  (cytosol)
   Genes: PNPLA4 or LIPE or PNPLA3 or LIPG or AADAC or DAGLA or DAGLB or LIPC or CEL or PNLIP or PNPLA2 or LIPF or PNLIPRP1 or PNLIPRP3 or PNLIPRP2
   Evidence: PMID 11812220, 15224187 Closed in the default model.

20. MAR00667, EC 3.1.1.3
   1,2-diacylglycerol-LD-TAG pool + H2O => 1-acylglycerol-LD-TG1 pool + H+ + fatty acid pool  (cytosol)
   Genes: PNPLA4 or LIPE or PNPLA3 or LIPG or AADAC or DAGLA or DAGLB or LIPC or CEL or PNLIP or PNPLA2 or LIPF or PNLIPRP1 or PNLIPRP3 or PNLIPRP2
   Evidence: PMID 11812220, 15224187 Closed in the default model.

21. MAR00679, EC 3.1.1.23
   1-acylglycerol-LD-TG1 pool + H2O => glycerol + H+ + fatty acid pool  (cytosol)
   Genes: MGLL or ABHD12 or ABHD6
   Evidence: PMID 15272052, 8526865, 889853, 9341166 Closed in the default model.

Genes: MGLL, ABHD12, SDC1, HSPG2, ABHD6, LPL, GPIHBP1, PNPLA4, LIPE, PNPLA3, LIPG, AADAC, DAGLA, DAGLB, LIPC, CEL, PNLIP, PNPLA2, LIPF, PNLIPRP1, PNLIPRP3, PNLIPRP2, GPD2, DGKG, DGKA, DGKD, DGKH, DGKB, DGKQ, DGKZ, DGKE, DGKI, DGKK, DGAT2, MOGAT3, MOGAT1, MOGAT2, DGAT1, GNPAT

Subsystem: Acylglycerides metabolism